SRR9220004.asm1 (Gibbons-Lab/2021_microbiome_course_data): Fatty Acid Metabolism
Organism: an organism or community that the file does not name
18 reactions and 10 genes.
The model file names no subsystems; reactions are grouped by the subsystem or pathway that their identifiers have in BiGG, VMH, KEGG or MetaCyc, so a group may be only a fragment of its pathway.

- 2 trans 4 cis decadienoyl CoA + H+ + NADPH => Trans-Dec-2-enoyl-CoA + NADP+ in the cytosol. 2 4 dienoyl CoA reductase, encoded by k141_4_56.
- H+ + NADPH + O2 + Stearoyl-CoA (n-C18:0CoA) => 2 H2O + NADP+ + Octadecenoyl-CoA (n-C18:1CoA) in the cytosol. Stearoyl CoA desaturase  n C180CoA   n C181CoA (EC 1.14.19.1), no gene assigned. MetaNetX MNXR97240.
- H2O + Linoleic coenzyme A => CoA + H+ + Linoleic acid (all cis C18:2) n-6 in the cytosol. Linoleoyl-CoA hydrolase (18:2(9Z,12Z)) (EC 3.1.2.2), encoded by k141_10_57. Rhea 40143, 40144; KEGG R08177; MetaNetX MNXR99136.
- ATP + CoA + Tetradecenoate (n-C14:1) => AMP + Diphosphate + Tetradecenoyl-CoA (n-C14:1CoA) in the cytosol. Fatty acid  CoA ligase  tetradecenoate (EC 6.2.1.3), encoded by k141_14_46 or k141_16_121 or k141_16_184 or k141_16_308 or k141_29_98. MetaNetX MNXR99148.
- H2O + Vaccenyl coenzyme A => CoA + H+ + Vaccenic acid in the cytosol. Palmitoyl Coenzyme A Hydrolase, encoded by k141_10_57.
- H+ + Malonyl CoA => Acetyl-CoA + CO2 in the cytosol. Malonyl-CoA Decarboxylase cytoplasmic (EC 4.1.1.9), encoded by k141_18_315 and k141_18_316. Rhea 18781, 18782; KEGG R00233; MetaNetX MNXR101412.
- Acetyl-CoA + 8 H+ + 3 Malonyl CoA + 6 NADPH => 3 CO2 + 4 CoA + 2 H2O + 6 NADP+ + Octanoate (n-C8:0) in the cytosol. Fatty acid synthase  n C80   lumped reaction (EC 2.3.1.85), encoded by k141_18_317. MetaNetX MNXR99416.
- 3 H+ + Malonyl CoA + 2 NADPH + Octanoate (n-C8:0) => CO2 + CoA + Decanoate (n-C10:0) + H2O + 2 NADP+ in the cytosol. Fatty acid synthase  n C100 (EC 2.3.1.85), encoded by k141_18_317. MetaNetX MNXR99382.
- Decanoate (n-C10:0) + 3 H+ + Malonyl CoA + 2 NADPH => CO2 + CoA + Dodecanoate (n-C12:0) + H2O + 2 NADP+ in the cytosol. Fatty acid synthase  n C120 (EC 2.3.1.85), encoded by k141_18_317. MetaNetX MNXR99386.
- Dodecanoate (n-C12:0) + 3 H+ + Malonyl CoA + 2 NADPH => CO2 + CoA + H2O + 2 NADP+ + Tetradecanoate (n-C14:0) in the cytosol. Fatty acid synthase  n C140 (EC 2.3.1.85), encoded by k141_18_317. MetaNetX MNXR99390.
- 3 H+ + Malonyl CoA + 2 NADPH + Tetradecanoate (n-C14:0) => CO2 + CoA + H2O + Hexadecanoate (n-C16:0) + 2 NADP+ in the cytosol. Fatty acid synthase  n C160 (EC 2.3.1.85), encoded by k141_18_317. MetaNetX MNXR99396.
- 3 H+ + Hexadecanoate (n-C16:0) + Malonyl CoA + 2 NADPH => CO2 + CoA + H2O + 2 NADP+ + Octadecanoate (n-C18:0) in the cytosol. Fatty acid synthase  n C180 (EC 2.3.1.85), encoded by k141_18_317. MetaNetX MNXR99402.
- 4 H+ + Hexadecanoate (n-C16:0) + Malonyl CoA + 3 NADPH + O2 => CO2 + CoA + 3 H2O + 3 NADP+ + Octadecenoate (n-C18:1) in the cytosol. Fatty acid synthase  n C181, encoded by k141_18_317. MetaNetX MNXR99406.
- 4 H+ + Malonyl CoA + 3 NADPH + O2 + Tetradecanoate (n-C14:0) => CO2 + CoA + 3 H2O + Hexadecenoate (n-C16:1) + 3 NADP+ in the cytosol. Fatty acid synthase  n C161, encoded by k141_18_317. MetaNetX MNXR99400.
- ATP + 8 CoA + 6 FAD + 7 H2O + Hexadecenoate (n-C16:1) + 7 NAD+ => 8 Acetyl-CoA + AMP + 6 FADH2 + 7 H+ + 7 NADH + Diphosphate in the cytosol. FAO11, no gene assigned. MetaNetX MNXR99247.
- ATP + CoA + Dodecanoate (n-C12:0) => AMP + Dodecanoyl-CoA (n-C12:0CoA) + Diphosphate in the cytosol. Long-Chain-Fatty-Acid Coenzyme A Ligase, encoded by k141_14_46 or k141_16_121 or k141_16_184 or k141_16_308 or k141_29_98.
- H2O + Heptanoyl-COA => CoA + H+ + Heptanoate in the cytosol. Fatty acid CoA thioesterase  heptanoate, encoded by k141_10_57.
- ATP + CoA + Heptanoate => AMP + Heptanoyl-COA + Diphosphate in the cytosol. Acyl-CoA synthetase (7:0), encoded by k141_29_98.

Genes: k141_4_56, k141_10_57, k141_14_46, k141_16_121, k141_16_184, k141_16_308, k141_29_98, k141_18_317, k141_18_315, k141_18_316